Path2Models BMID000000142630: Pyrimidine metabolism
Organism: Bacillus subtilis subsp. natto (strain BEST195)
63 reactions and 47 genes.
The model assigns no subsystems; reactions are grouped by the KEGG pathway of their KEGG reaction, so a group may be only a fragment of its pathway. Arrows are two-way because the pipeline did not curate directions.

reaction | equation | compartment | EC | gene rule | PMID
ATP:UMP phosphotransferase | UDP + ADP <-> ATP + UMP(2-) | intracellular | 2.7.4.14, 2.7.4.22, 2.7.4.25, 2.7.4.4 | BSNT_02688 or BSNT_03405 | -
UMP:diphosphate phospho-alpha-D-ribosyltransferase | uracil + 5-phosphoribosyl diphosphate <-> diphosphate(3-) + UMP(2-) | intracellular | 2.4.2.9 | BSNT_02553 or BSNT_05635 | -
Orotidine-5'-phosphate:diphosphate phospho-alpha-D-ribosyl-transferase | orotate + 5-phosphoribosyl diphosphate <-> diphosphate(3-) + orotidine 5'-phosphate(3-) | intracellular | 2.4.2.10 | BSNT_02563 | -
orotidine-5'-phosphate carboxy-lyase (UMP-forming) | H(+) + orotidine 5'-phosphate(3-) <-> CO(2) + UMP(2-) | intracellular | 4.1.1.23 | BSNT_02562 | -
ATP:uridine 5'-phosphotransferase | H(+) + ADP + UMP(2-) <-> uridine + ATP | intracellular | 2.7.1.48 | BSNT_03968 | -
UTP:uridine 5'-phosphotransferase | 2 H(+) + UDP + UMP(2-) <-> UTP (3-) + uridine | intracellular | 2.7.1.48 | BSNT_03968 | -
GTP:uridine 5'-phosphotransferase | H(+) + uridine + GTP <-> H(+) + GDP(2-) + UMP(2-) | intracellular | 2.7.1.48 | BSNT_03968 | -
GTP:cytidine 5'-phosphotransferase | H(+) + cytidine + GTP <-> H(+) + GDP(2-) + CMP | intracellular | 2.7.1.-, 2.7.1.48 | BSNT_03968 | -
ITP:uridine 5'-phosphotransferase | 2 H(+) + UMP(2-) + IDP <-> uridine + ITP(3-) | intracellular | 2.7.1.48 | BSNT_03968 | -
ITP:cytidine 5'-phosphotransferase | 2 H(+) + CMP + IDP <-> cytidine + ITP(3-) | intracellular | 2.7.1.48 | BSNT_03968 | -
ATP:cytidine 5'-phosphotransferase | H(+) + CMP + ADP <-> ATP + cytidine | intracellular | 2.7.1.-, 2.7.1.48, 2.7.1.76 | BSNT_03968 | -
UTP:cytidine 5'-phosphotransferase | 2 H(+) + UDP + CMP <-> UTP (3-) + cytidine | intracellular | 2.7.1.48 | BSNT_03968 | -
dATP:cytidine 5'-phosphotransferase | H(+) + CMP + dADP <-> dATP + cytidine | intracellular | 2.7.1.48 | BSNT_03968 | -
dGTP:cytidine 5'-phosphotransferase | 2 H(+) + CMP + dGDP <-> cytidine + dGTP(3-) | intracellular | 2.7.1.48 | BSNT_03968 | -
dTTP:cytidine 5'-phosphotransferase | 2 H(+) + dTDP + CMP <-> cytidine + dTTP(3-) | intracellular | 2.7.1.48 | BSNT_03968 | -
dCTP:cytidine 5'-phosphotransferase | 2 H(+) + CMP + dCDP <-> cytidine + dCTP(3-) | intracellular | 2.7.1.48 | BSNT_03968 | -
dUTP:cytidine 5'-phosphotransferase | 2 H(+) + CMP + dUDP <-> cytidine + dUTP(3-) | intracellular | 2.7.1.48 | BSNT_03968 | -
Cytidine aminohydrolase | H(+) + H2O + cytidine <-> NH4(+) + uridine | intracellular | 3.5.4.5 | BSNT_03772 | -
UTP:ammonia ligase (ADP-forming) | 2 H(+) + CTP(3-) + ADP + phosphate <-> UTP (3-) + NH4(+) + ATP | intracellular | 6.3.4.2 | BSNT_05676 | -
dCMP aminohydrolase | H(+) + H2O + dCMP(2-) <-> NH4(+) + dUMP | intracellular | 3.5.4.12, 3.5.4.14 | BSNT_03810 | -
dUTP nucleotidohydrolase | H2O + dUTP(3-) <-> H(+) + diphosphate(3-) + dUMP | intracellular | 3.6.1.19, 3.6.1.23 | BSNT_02916 or BSNT_04138 | -
ATP:dUMP phosphotransferase | dUDP + ADP <-> dUMP + ATP | intracellular | 2.7.4.14, 2.7.4.22, 2.7.4.25, 2.7.4.4, 2.7.4.9, 2.7.4.- | BSNT_00060 | -
ATP:deoxyuridine 5'-phosphotransferase | H(+) + dUMP + ADP <-> ATP + 2'-deoxyuridine | intracellular | 2.7.1.21, 2.7.1.76 | BSNT_05658 | -
Deoxycytidine aminohydrolase | H(+) + H2O + 2'-deoxycytidine <-> NH4(+) + 2'-deoxyuridine | intracellular | 3.5.4.14, 3.5.4.5 | BSNT_03772 | -
deoxyuridine:orthophosphate 2-deoxy-D-ribosyltransferase | 2'-deoxyuridine + phosphate <-> uracil + 2-deoxy-alpha-D-ribose 1-phosphate(2-) | intracellular | 2.4.2.1, 2.4.2.2, 2.4.2.23, 2.4.2.4 | BSNT_03200 or BSNT_03494 | -
5,10-Methylenetetrahydrofolate:dUMP C-methyltransferase | (6R)-5,10-methylenetetrahydrofolate + dUMP <-> dTMP + dihydrofolate(2-) | intracellular | 2.1.1.45 | BSNT_02921 | -
ATP:dTMP phosphotransferase | dTDP + ADP <-> dTMP + ATP | intracellular | 2.7.4.12, 2.7.4.9 | BSNT_00060 | -
ATP:thymidine 5'-phosphotransferase | H(+) + dTMP + ADP <-> ATP + thymidine | intracellular | 2.7.1.21 | BSNT_05658 | -
UTP:RNA uridylyltransferase | diphosphate(3-) + A 3'-phosphopolynucleotide <-> UTP (3-) + A 3'-phosphopolynucleotide | intracellular | 2.7.7.48, 2.7.7.52, 2.7.7.6 | BSNT_00208 or BSNT_00209 or BSNT_00248 or BSNT_02581 or BSNT_05677 | -
polyribonucleotide:phosphate uridylyltransferase | UDP + A 3'-phosphopolynucleotide <-> A 3'-phosphopolynucleotide + phosphate | intracellular | 2.7.7.8 | BSNT_02709 | -
CTP:RNA cytidylyltransferase (DNA-directed) | A 3'-phosphopolynucleotide + CTP(3-) <-> diphosphate(3-) + A 3'-phosphopolynucleotide | intracellular | 2.7.7.48, 2.7.7.6 | BSNT_00208 or BSNT_00209 or BSNT_00248 or BSNT_02581 or BSNT_05677 | -
polyribonucleotide:phosphate cytidylyltransferase | CDP + A 3'-phosphopolynucleotide <-> A 3'-phosphopolynucleotide + phosphate | intracellular | 2.7.7.8 | BSNT_02709 | -
Deoxycytidine triphosphate:DNA deoxynucleotidyltransferase (DNA-directed) | diphosphate(3-) + DNA <-> dCTP(3-) + DNA | intracellular | 2.7.7.7 | BSNT_00002 or BSNT_00039 or BSNT_00063 or BSNT_02697 or BSNT_03804 or BSNT_04247 or BSNT_04269 | -
dCTP:uridine 5'-phosphotransferase | 2 H(+) + dCDP + UMP(2-) <-> uridine + dCTP(3-) | intracellular | 2.7.1.48 | BSNT_03968 | -
ATP:dCDP phosphotransferase | H(+) + ATP + dCDP <-> dCTP(3-) + ADP | intracellular | 2.7.4.6 | BSNT_03380 | -
dATP:uridine 5'-phosphotransferase | H(+) + dADP + UMP(2-) <-> dATP + uridine | intracellular | 2.7.1.48 | BSNT_03968 | -
dGTP:uridine 5'-phosphotransferase | 2 H(+) + dGDP + UMP(2-) <-> uridine + dGTP(3-) | intracellular | 2.7.1.48 | BSNT_03968 | -
dTTP:uridine 5'-phosphotransferase | 2 H(+) + dTDP + UMP(2-) <-> uridine + dTTP(3-) | intracellular | 2.7.1.48 | BSNT_03968 | -
deoxythymidine triphosphate:DNA deoxynucleotidyltransferase (DNA-directed) | diphosphate(3-) + DNA <-> dTTP(3-) + DNA | intracellular | 2.7.7.7 | BSNT_00002 or BSNT_00039 or BSNT_00063 or BSNT_02697 or BSNT_03804 or BSNT_04247 or BSNT_04269 | -
ATP:dTDP phosphotransferase | H(+) + dTDP + ATP <-> dTTP(3-) + ADP | intracellular | 2.7.4.6 | BSNT_03380 | -
dUTP:uridine 5'-phosphotransferase | 2 H(+) + dUDP + UMP(2-) <-> uridine + dUTP(3-) | intracellular | 2.7.1.48 | BSNT_03968 | -
ATP:dUDP phosphotransferase | H(+) + ATP + dUDP <-> dUTP(3-) + ADP | intracellular | 2.7.4.6 | BSNT_03380 | -
Uridine triphosphate pyrophosphohydrolase | H(+) + diphosphate(3-) + UMP(2-) <-> UTP (3-) + H2O | intracellular | 3.1.3.31, 3.1.4.1, 3.6.1.19, 3.6.1.23, 3.6.1.8, 3.6.1.9 | BSNT_04138 | -
ATP:UDP phosphotransferase | H(+) + UDP + ATP <-> UTP (3-) + ADP | intracellular | 2.7.4.6 | BSNT_03380 | -
UTP:L-glutamine amido-ligase (ADP-forming) | 2 H(+) + CTP(3-) + ADP + L-glutamate + phosphate <-> UTP (3-) + H2O + ATP + L-glutamine zwitterion | intracellular | 6.3.4.2 | BSNT_05676 | -
hydrogen-carbonate:L-glutamine amido-ligase (ADP-forming, carbamate-phosphorylating) | H2O + 2 ATP + L-glutamine zwitterion + bicarbonate <-> 2 H(+) + carbamoyl phosphate(2-) + 2 ADP + L-glutamate + phosphate | intracellular | 6.3.5.5 | BSNT_01883 or BSNT_01884 or BSNT_02558 or BSNT_02559 | -
carbamoyl-phosphate:L-aspartate carbamoyltransferase | H(+) + N-carbamoyl-L-aspartate(2-) + phosphate <-> carbamoyl phosphate(2-) + L-aspartate(1-) | intracellular | 2.1.3.2 | BSNT_02555 | -
Cytidine:orthophosphate alpha-D-ribosyltransferase | cytidine + phosphate <-> alpha-D-ribose 1-phosphate(2-) + cytosine | intracellular | 2.4.2.2 | BSNT_06043 | -
Cytidine ribohydrolase | H2O + cytidine <-> beta-D-ribose + cytosine | intracellular | 3.2.2.1, 3.2.2.3, 3.2.2.8 | BSNT_06043 | -
(S)-dihydroorotate:fumarate oxidoreductase | orotate + succinate(2-) <-> (S)-dihydroorotate + fumarate(2-) | intracellular | 1.3.98.1 | BSNT_02561 | -
(S)-dihydroorotate amidohydrolase | H2O + (S)-dihydroorotate <-> H(+) + N-carbamoyl-L-aspartate(2-) | intracellular | 3.5.2.3 | BSNT_02557 | -
(S)-dihydroorotate:quinone oxidoreductase | orotate + a quinol <-> a quinone + (S)-dihydroorotate | intracellular | 1.3.5.2 | BSNT_02561 | -
(S)-dihydroorotate:NAD+ oxidoreductase | H(+) + NADH(2-) + orotate <-> (S)-dihydroorotate + NAD(+) | intracellular | 1.3.1.14, 1.3.3.2, 1.3.99.11 | BSNT_02561 | -
ATP:CDP phosphotransferase | H(+) + CDP + ATP <-> CTP(3-) + ADP | intracellular | 2.7.4.3, 2.7.4.6 | BSNT_03380 | -
ATP:CMP phosphotransferase | CDP + ADP <-> ATP + CMP | intracellular | 2.7.4.14, 2.7.4.25, 2.7.4.3 | BSNT_03405 | -
2',3'-Cyclic UMP 3'-nucleotidohydrolase | H2O + 2',3'-cyclic UMP <-> H(+) + 3'-UMP | intracellular | 3.1.4.16 | BSNT_01311 | -
2',3'-Cyclic CMP 3'-nucleotidohydrolase | H2O + 2',3'-cyclic CMP <-> H(+) + 3'-CMP | intracellular | 3.1.4.16 | BSNT_01311 | -
2'-Deoxyuridine 5'-diphosphate:oxidized-thioredoxin 2'-oxidoreductase | thioredoxin + UDP <-> thioredoxin disulfide + H2O + dUDP | intracellular | 1.17.4.1 | BSNT_02794 or BSNT_02795 | -
NADPH:oxidized-thioredoxin oxidoreductase | H(+) + thioredoxin disulfide + NADPH <-> thioredoxin + NADP(+) | intracellular | 1.6.4.5, 1.8.1.9 | BSNT_00576 or BSNT_03416 or BSNT_04725 or BSNT_05296 | -
2'-Deoxycytidine diphosphate:oxidized-thioredoxin 2'-oxidoreductase | thioredoxin + CDP <-> thioredoxin disulfide + H2O + dCDP | intracellular | 1.17.4.1 | BSNT_02794 or BSNT_02795 | -
ATP:dCMP phosphotransferase | dCDP + ADP <-> dCMP(2-) + ATP | intracellular | 2.7.4.14, 2.7.4.25, 2.7.4.- | BSNT_03405 | -
ATP:deoxycitidine 5'-phosphotransferase | H(+) + dCMP(2-) + ADP <-> ATP + 2'-deoxycytidine | intracellular | 2.7.1.145, 2.7.1.21, 2.7.1.74, 2.7.1.76 | BSNT_00031 | -
dCDP nucleotidohydrolase | H2O + dCDP <-> H(+) + dCMP(2-) + phosphate | intracellular | 3.6.1.12, 3.6.1.15, 3.6.1.19, 3.6.1.6, 3.6.1.9 | BSNT_03405 | -